Cardiolipin Biosynthesis CL(i-12:0/i-19:0/i-12:0/i-13:0) (SMP0053439, PW054347)

Organism: Homo sapiens
Category: Disease

Summary:
Cardiolipin (CL) is an important component of the inner mitochondrial membrane where it constitutes about 20% of the total lipid composition. It is essential for the optimal function of numerous enzymes that are involved in mitochondrial energy metabolism. (Wikipedia) Cardiolipin biosynthesis occurs mainly in the mitochondria, but there also exists an alternative synthesis route for CDP-diacylglycerol that takes place in the endoplasmic reticulum. This second route may supplement this pathway. All membrane-localized enzymes are coloured dark green in the image. First, dihydroxyacetone phosphate (or glycerone phosphate) from glycolysis is used by the cytosolic enzyme glycerol-3-phosphate dehydrogenase [NAD(+)] to synthesize sn-glycerol 3-phosphate. Second, the mitochondrial outer membrane enzyme glycerol-3-phosphate acyltransferase esterifies an acyl-group to the sn-1 position of sn-glycerol 3-phosphate to form 1-acyl-sn-glycerol 3-phosphate (lysophosphatidic acid or LPA). Third, the enzyme 1-acyl-sn-glycerol-3-phosphate acyltransferase converts LPA into phosphatidic acid (PA or 1,2-diacyl-sn-glycerol 3-phosphate) by esterifying an acyl-group to the sn-2 position of the glycerol backbone. PA is then transferred to the inner mitochondrial membrane to continue cardiolipin synthesis. Fourth, magnesium-dependent phosphatidate cytidylyltransferase catalyzes the conversion of PA into CDP-diacylglycerol. Fifth, CDP-diacylglycerol--glycerol-3-phosphate 3-phosphatidyltransferase synthesizes phosphatidylglycerophosphate (PGP). Sixth, phosphatidylglycerophosphatase and protein-tyrosine phosphatase dephosphorylates PGP to form phosphatidylglycerol (PG). Last, cardiolipin synthase catalyzes the synthesis of cardiolipin by transferring a phosphatidyl group from a second CDP-diacylglycerol to PG. It requires a divalent metal cation cofactor. Newly synthesized cardiolipins undergo remodeling, a process carried out by the enzyme tafazzin. A mutated tafazzin gene disrupts this post-synthetic remodeling and causes Barth syndrome (BTHS), an X-linked human disease (PMID: 16973164). BTHS patients seem to lack acyl specificity and consequently, many potential cardiolipin species can exist (PMID: 16226238).

Reactions:
1. NADH + Dihydroxyacetone phosphate + Hydrogen Ion => NAD + Glycerol 3-phosphate; catalysed by Glycerol-3-phosphate dehydrogenase [NAD(+)], cytoplasmic (GPD1)
2. Isododecanoyl-CoA + Glycerol 3-phosphate => Coenzyme A + LPA(i-12:0/0:0); catalysed by Glycerol-3-phosphate acyltransferase 1, mitochondrial (GPAM)
3. LPA(i-12:0/0:0) + Isononadecanoyl-CoA => Coenzyme A + PA(i-12:0/i-19:0); catalysed by 1-acyl-sn-glycerol-3-phosphate acyltransferase epsilon (AGPAT5)
4. Cytidine triphosphate + PA(i-12:0/i-19:0) => CDP-DG(i-12:0/i-19:0) + Pyrophosphate; catalysed by Phosphatidate cytidylyltransferase 2 (CDS2); EC 2.7.7.41
5. CDP-DG(i-12:0/i-19:0) + Glycerol 3-phosphate => Cytidine monophosphate + PGP(i-12:0/i-19:0); catalysed by CDP-diacylglycerol--glycerol-3-phosphate 3-phosphatidyltransferase, mitochondrial (PGS1); EC 2.7.8.5
6. Water + PGP(i-12:0/i-19:0) => PG(i-12:0/i-19:0) + Phosphate; catalysed by Phosphatidylglycerophosphatase and protein-tyrosine phosphatase 1 (PTPMT1)
7. PG(i-12:0/i-19:0) + CDP-DG(i-12:0/i-13:0) => Cytidine monophosphate + CL(i-12:0/i-19:0/i-12:0/i-13:0); catalysed by Cardiolipin synthase (CRLS1)

Linked pathways:
Glycolysis via Dihydroxyacetone phosphate

Proteins:
Phosphatidate cytidylyltransferase 2 (CDS2, O95674); Cardiolipin synthase (CRLS1, Q9UJA2); CDP-diacylglycerol--glycerol-3-phosphate 3-phosphatidyltransferase, mitochondrial (PGS1, Q32NB8); Glycerol-3-phosphate acyltransferase 1, mitochondrial (GPAM, Q9HCL2); Glycerol-3-phosphate dehydrogenase [NAD(+)], cytoplasmic (GPD1, P21695); Phosphatidylglycerophosphatase and protein-tyrosine phosphatase 1 (PTPMT1, Q8WUK0); 1-acyl-sn-glycerol-3-phosphate acyltransferase epsilon (AGPAT5, Q9NUQ2)

Metabolites:
CDP-DG(i-12:0/i-13:0); CDP-DG(i-12:0/i-19:0); CL(i-12:0/i-19:0/i-12:0/i-13:0); Coenzyme A; Cytidine monophosphate; Cytidine triphosphate; Dihydroxyacetone phosphate; Glycerol 3-phosphate; Hydrogen Ion; Isododecanoyl-CoA; Isononadecanoyl-CoA; LPA(i-12:0/0:0); NAD; NADH; PA(i-12:0/i-19:0); PG(i-12:0/i-19:0); PGP(i-12:0/i-19:0); Phosphate; Pyrophosphate; Water

References:
PMID 16678169, PMID 21173190, PMID 22409430, PMID 18238778, PMID 16460752, PMID 24549054, PMID 7772607, PMID 14702039, PMID 17974005